GCF_964063155.1_Pediococcus_parvulus_IOEB-9646_protein_gapfilled_noO2_appliedMedium (Shinzen31/models_gapfilled): Glycerolipid metabolism
Organism: an organism or community that the file does not name
3 reactions and 5 genes.
The model file names no subsystems; reactions are grouped by the subsystem or pathway that their identifiers have in BiGG, VMH, KEGG or MetaCyc, so a group may be only a fragment of its pathway.

1. ATP:1,2-diacylglycerol 3-phosphotransferase (rxn06139_c0), EC 2.7.1.107
   ATP + 1,2-Diacyl-sn-glycerol <=> 1,2-diacyl-sn-glycerol 3-phosphate + ADP + H+  (cytosol)

2. ATP:glycerol 3-phosphotransferase (rxn00615_c0), EC 2.7.1.30
   ATP + Glycerol => ADP + H+ + Glycerol-3-phosphate  (cytosol)
   Genes: WP_068808241.1

3. Glycerol:NAD+ oxidoreductase (rxn00763_c0), EC 1.1.1.-, 1.1.1.1, 1.1.1.21
   NAD + Glycerol <=> NADH + H+ + D-Glyceraldehyde  (cytosol)
   Genes: WP_367365770.1 or WP_367365981.1 or WP_367366009.1 or WP_260274887.1

Genes: WP_068808241.1, WP_367365770.1, WP_367365981.1, WP_367366009.1, WP_260274887.1